Biosynthesis of amino acids - Treponema pallidum subsp. pertenue CDC2
KEGG pathway tpc01230
Organism: Treponema pallidum subsp. pertenue CDC2 (Prokaryotes > Bacteria > Spirochaetota > Treponema)
The steps and any description are KEGG's general ones. This genome's genes are matched to them by orthology.
Class: Pathway map

Proline biosynthesis, glutamate => proline (module M00015, complete in this genome):
1) L-Glutamate => L-Glutamyl 5-phosphate. ATP + L-Glutamate <=> ADP + L-Glutamyl 5-phosphate (R00239, EC 2.7.2.11). Catalysed by glutamate 5-kinase: proB (TPECDC2_0351).
2) L-Glutamyl 5-phosphate => L-Glutamate 5-semialdehyde. L-Glutamate 5-semialdehyde + Orthophosphate + NADP+ <=> L-Glutamyl 5-phosphate + NADPH + H+ (R03313, EC 1.2.1.41). Catalysed by glutamate-5-semialdehyde dehydrogenase: proA (TPECDC2_0350).
3) L-Glutamate 5-semialdehyde => (S)-1-Pyrroline-5-carboxylate. L-Glutamate 5-semialdehyde <=> (S)-1-Pyrroline-5-carboxylate + H2O (R03314). Non-enzymatic.
4) (S)-1-Pyrroline-5-carboxylate => L-Proline. L-Proline + NADP+ <=> (S)-1-Pyrroline-5-carboxylate + NADPH + H+ (R01251, EC 1.5.1.2). Catalysed by pyrroline-5-carboxylate reductase: proC (TPECDC2_0797).

Glycolysis, core module involving three-carbon compounds (module M00002, partly present):
1) Glycerone phosphate <=> D-Glyceraldehyde 3-phosphate. D-Glyceraldehyde 3-phosphate <=> Glycerone phosphate (R01015, EC 5.3.1.1). Catalysed by triosephosphate isomerase (TIM): tpiA (TPECDC2_0537).
2) D-Glyceraldehyde 3-phosphate <=> 3-Phospho-D-glyceroyl phosphate. D-Glyceraldehyde 3-phosphate + Orthophosphate + NAD+ <=> 3-Phospho-D-glyceroyl phosphate + NADH + H+ (R01061, EC 1.2.1.12). Catalysed by glyceraldehyde 3-phosphate dehydrogenase (phosphorylating): gap (TPECDC2_0844).
3) 3-Phospho-D-glyceroyl phosphate <=> 3-Phospho-D-glycerate. ATP + 3-Phospho-D-glycerate <=> ADP + 3-Phospho-D-glyceroyl phosphate (R01512, EC 2.7.2.3). Catalysed by phosphoglycerate kinase: pgk (TPECDC2_0538).
4) 3-Phospho-D-glycerate <=> 2-Phospho-D-glycerate. 2-Phospho-D-glycerate <=> 3-Phospho-D-glycerate (R01518, EC 5.4.2.11). Catalysed by 2,3-bisphosphoglycerate-dependent phosphoglycerate mutase: TPECDC2_0168.
5) 2-Phospho-D-glycerate <=> Phosphoenolpyruvate. 2-Phospho-D-glycerate <=> Phosphoenolpyruvate + H2O (R00658, EC 4.2.1.11). Catalysed by enolase 1/2/3: eno (TPECDC2_0817).
6) Phosphoenolpyruvate => Pyruvate. Reaction R00200. No gene is listed for this step.

Pentose phosphate pathway, non-oxidative phase, fructose-6P => ribose-5P (module M00007, partly present):
1) D-Fructose 6-phosphate + D-Glyceraldehyde 3-phosphate <=> D-Erythrose 4-phosphate + D-Xylulose 5-phosphate (R01067, EC 2.2.1.1). Catalysed by transketolase: tktA (TPECDC2_0560).
2) D-Erythrose 4-phosphate + D-Fructose 6-phosphate <=> Sedoheptulose 7-phosphate + D-Glyceraldehyde 3-phosphate. Reaction R08575. No gene is listed for this step.
3) Sedoheptulose 7-phosphate + D-Glyceraldehyde 3-phosphate <=> D-Ribose 5-phosphate + D-Xylulose 5-phosphate (R01641, EC 2.2.1.1). Catalysed by transketolase: tktA.
4) D-Xylulose 5-phosphate <=> D-Ribulose 5-phosphate. D-Ribulose 5-phosphate <=> D-Xylulose 5-phosphate (R01529, EC 5.1.3.1). Catalysed by ribulose-phosphate 3-epimerase: rpe (TPECDC2_0945).
5) D-Ribulose 5-phosphate <=> D-Ribose 5-phosphate. D-Ribose 5-phosphate <=> D-Ribulose 5-phosphate (R01056, EC 5.3.1.6). Catalysed by ribose 5-phosphate isomerase A: rpiA (TPECDC2_0616).

Formaldehyde assimilation, ribulose monophosphate pathway (module M00345, partly present):
1) D-Ribulose 5-phosphate + Formaldehyde <=> D-arabino-Hex-3-ulose 6-phosphate. Reaction R05338. No gene is listed for this step.
2) D-arabino-Hex-3-ulose 6-phosphate <=> D-Fructose 6-phosphate. Reaction R05339. No gene is listed for this step.
3) D-Fructose 6-phosphate <=> D-Fructose 1,6-bisphosphate. ATP + D-Fructose 6-phosphate <=> ADP + D-Fructose 1,6-bisphosphate (R00756, EC 2.7.1.11). Catalysed by 6-phosphofructokinase 1: pfk (TPECDC2_0108).
4) D-Fructose 1,6-bisphosphate <=> D-Glyceraldehyde 3-phosphate. D-Fructose 1,6-bisphosphate <=> Glycerone phosphate + D-Glyceraldehyde 3-phosphate (R01068, EC 4.1.2.13). Catalysed by fructose-bisphosphate aldolase, class II: fbaB (TPECDC2_0662).

Further reactions:
  L-Methionine => S-Adenosyl-L-methionine. Orthophosphate + Diphosphate + S-Adenosyl-L-methionine <=> ATP + L-Methionine + H2O (R00177, EC 2.5.1.6). Catalysed by S-adenosylmethionine synthetase: metK (TPECDC2_0794).
  S-Adenosyl-L-homocysteine => S-Ribosyl-L-homocysteine. S-Adenosyl-L-homocysteine + H2O <=> S-Ribosyl-L-homocysteine + Adenine (R00194, EC 3.2.2.9). Catalysed by adenosylhomocysteine nucleosidase: TPECDC2_0170.
  Phenylpyruvate => L-Phenylalanine. L-Phenylalanine + 2-Oxoglutarate <=> Phenylpyruvate + L-Glutamate (R00694, EC 2.6.1.1). Catalysed by aspartate aminotransferase: TPECDC2_0223.
  3-(4-Hydroxyphenyl)pyruvate => L-Tyrosine. L-Tyrosine + 2-Oxoglutarate <=> 3-(4-Hydroxyphenyl)pyruvate + L-Glutamate (R00734, EC 2.6.1.1). Catalysed by aspartate aminotransferase: TPECDC2_0223.
  D-Ribose 5-phosphate => 5-Phospho-alpha-D-ribose 1-diphosphate. ATP + D-Ribose 5-phosphate <=> AMP + 5-Phospho-alpha-D-ribose 1-diphosphate (R01049, EC 2.7.6.1). Catalysed by ribose-phosphate pyrophosphokinase: prs (TPECDC2_0294).
  L-Aspartate <=> Oxaloacetate. L-Aspartate + 2-Oxoglutarate <=> Oxaloacetate + L-Glutamate (R00355, EC 2.6.1.1). Catalysed by aspartate aminotransferase: TPECDC2_0223.
  L-Aspartate => L-Asparagine. ATP + L-Aspartate + Ammonia <=> AMP + Diphosphate + L-Asparagine (R00483, EC 6.3.1.1). Catalysed by aspartate--ammonia ligase: asnA (TPECDC2_0556).
  L-Glutamine => L-Glutamate. 2 L-Glutamate + NADP+ <=> L-Glutamine + 2-Oxoglutarate + NADPH + H+ (R00114, EC 1.4.1.13). Catalysed by glutamate synthase (NADPH) small chain: gltD (TPECDC2_0735).
  Glycine <=> L-Serine. 5,10-Methylenetetrahydrofolate + Glycine + H2O <=> Tetrahydrofolate + L-Serine (R00945, EC 2.1.2.1). Catalysed by glycine hydroxymethyltransferase: glyA (TPECDC2_0329).
  (S)-1-Pyrroline-5-carboxylate => L-Proline. L-Proline + NAD+ <=> (S)-1-Pyrroline-5-carboxylate + NADH + H+ (R01248, EC 1.5.1.2). Catalysed by pyrroline-5-carboxylate reductase: proC.

Modules complete in this genome:
  PRPP biosynthesis, ribose-5P => PRPP (M00005)
  Proline biosynthesis, glutamate => proline (M00015)
